SRR9274743.asm1 (Gibbons-Lab/2021_microbiome_course_data): Thiamine metabolism
Organism: an organism or community that the file does not name
3 reactions and 2 genes.
The model file names no subsystems; reactions are grouped by the subsystem or pathway that their identifiers have in BiGG, VMH, KEGG or MetaCyc, so a group may be only a fragment of its pathway.

1. 4 amino 5 hydroxymethyl 2 methylpyrimidine synthetase (AHMMPS)
   5-amino-1-(5-phospho-D-ribosyl)imidazole + 2 H+ → 4-Amino-5-hydroxymethyl-2-methylpyrimidine + Glycolaldehyde + Phosphate  (cytosol)
   Genes: k141_828_105
   MetaNetX MNXR95632

2. Thiazole synthesis from xylulose (THZSN_1)
   L-Cysteine + 1-deoxy-D-xylulose + Oxidized ferredoxin + L-Tyrosine → 4-Hydroxy-benzyl alcohol + 4-Methyl-5-(2-hydroxyethyl)-thiazole + CO2 + Reduced ferredoxin + H2O + 2 H+ + Ammonium + Pyruvate  (cytosol)
   Genes: k141_828_104
   MetaNetX MNXR104863

3. Thiaminase (TMN), EC 3.5.99.2
   H2O + Thiamin → 4-Amino-5-hydroxymethyl-2-methylpyrimidine + 4-Methyl-5-(2-hydroxyethyl)-thiazole + H+  (cytosol)
   MetaNetX MNXR138876

Genes: k141_828_105, k141_828_104